One subsystem of unknown_taxon_SEED_model (freiburgermsu/CommScores), a genome-scale metabolic model of an organism or community that the file does not name: 3 reactions and 6 genes.
The model file names no subsystems; reactions are grouped by the subsystem or pathway that their identifiers have in BiGG, VMH, KEGG or MetaCyc, so a group may be only a fragment of its pathway.

reaction | equation | compartment | EC | gene rule | PMID
UDP-N-acetylmuramate:L-alanine ligase (ADP-forming) | ATP + L-Alanine + UDP-MurNAc -> ADP + Phosphate + H+ + UDP-N-acetylmuramoyl-L-alanine | cytosol | 6.3.2.8 | LA_S10_assembly.RAST.CDS.1949 or LA_S10_assembly.RAST.CDS.1949_mRNA | -
UDP-N-acetylmuramoyl-L-alanine:D-glutamate ligase(ADP-forming) | ATP + D-Glutamate + UDP-N-acetylmuramoyl-L-alanine -> ADP + Phosphate + H+ + UDP-N-acetylmuramoyl-L-alanyl-D-glutamate | cytosol | 6.3.2.9 | LA_S10_assembly.RAST.CDS.1952 or LA_S10_assembly.RAST.CDS.1952_mRNA | -
glutamate racemase | L-Glutamate <-> D-Glutamate | cytosol | 5.1.1.3 | LA_S10_assembly.RAST.CDS.3791 or LA_S10_assembly.RAST.CDS.3791_mRNA | -

Genes: LA_S10_assembly.RAST.CDS.1949, LA_S10_assembly.RAST.CDS.1949_mRNA, LA_S10_assembly.RAST.CDS.1952, LA_S10_assembly.RAST.CDS.1952_mRNA, LA_S10_assembly.RAST.CDS.3791, LA_S10_assembly.RAST.CDS.3791_mRNA

Subsystem: D-Glutamine and D-glutamate metabolism